One subsystem of Model Exported from COBRA Toolbox (emilpaulitz/PCM), a genome-scale metabolic model of an organism or community that the file does not name: 5 reactions and 4 genes.

1. GTP 7,8-8,9-dihydrolase (diphosphate-forming), EC 3.5.4.25
   4 H2O, water + Guanosine triphosphate <-> 2 Orthophosphate + Formate + H+, proton + 2,5-Diamino-6-(5-phospho-D-ribosylamino)pyrimidin-4(3H)-one  (chloroplast)
   Genes: lcl_JAMSHJ010000006.1_prot_KAI5400574.1_7927 or lcl_JAMSHJ010000007.1_prot_KAI5386015.1_3611

2. 5-amino-6-(5-phospho-D-ribitylamino)uracil phosphohydrolase, EC 3.1.3.104
   H2O, water + 5-Amino-6-(5'-phospho-D-ribitylamino)uracil <-> Orthophosphate + 2 H+, proton + 5-Amino-6-(1-D-ribitylamino)uracil  (chloroplast)

3. diaminohydroxyphosphoribosylaminopyrimidine deaminase; 3.5.4.26
   H2O, water + H+, proton + 2,5-Diamino-6-(5-phospho-D-ribosylamino)pyrimidin-4(3H)-one -> Ammonia + 5-Amino-6-(5'-phosphoribosylamino)uracil  (chloroplast)

4. aminodioxyphosphoribosylaminopyrimidine reductase; 1.1.1.193
   NADPH + H+, proton + 5-Amino-6-(5'-phosphoribosylamino)uracil -> NADP+ + 5-Amino-6-(5'-phospho-D-ribitylamino)uracil  (chloroplast)

5. riboflavin synthase; 2.5.1.9
   2 6,7-Dimethyl-8-(D-ribityl)lumazine -> 5-Amino-6-(1-D-ribitylamino)uracil + Riboflavin  (chloroplast)
   Genes: KIW84_040043 or KIW84_052915

Genes: lcl_JAMSHJ010000006.1_prot_KAI5400574.1_7927, lcl_JAMSHJ010000007.1_prot_KAI5386015.1_3611, KIW84_040043, KIW84_052915

Subsystem: MetaCyc:flavin biosynthesis I (bacteria and plants)